Microbial metabolism in diverse environments - Roseinatronobacter bogoriensis subsp. barguzinensis (part 1 of 2)
KEGG pathway rbg01120
Organism: Roseinatronobacter bogoriensis subsp. barguzinensis (Prokaryotes > Bacteria > Alphaproteobacteria > Roseinatronobacter)
Projected from a reference pathway through KEGG orthologs, so not all of it need apply to this organism.
Class: Pathway map

## Ethylmalonyl pathway (module M00373, complete in this genome)
1) Acetyl-CoA <=> Acetoacetyl-CoA. 2 Acetyl-CoA <=> CoA + Acetoacetyl-CoA (R00238, EC 2.3.1.9). Catalysed by acetyl-CoA C-acetyltransferase: BG454_08615, BG454_11175, BG454_14570, BG454_16030, BG454_16335, BG454_17670.
2) Acetoacetyl-CoA <=> (R)-3-Hydroxybutanoyl-CoA. (R)-3-Hydroxybutanoyl-CoA + NADP+ <=> Acetoacetyl-CoA + NADPH + H+ (R01977, EC 1.1.1.36). Catalysed by acetoacetyl-CoA reductase: BG454_17675.
3) (R)-3-Hydroxybutanoyl-CoA <=> Crotonoyl-CoA. (R)-3-Hydroxybutanoyl-CoA <=> Crotonoyl-CoA + H2O (R03027, EC 4.2.1.55). Catalysed by 3-hydroxybutyryl-CoA dehydratase: BG454_15810.
4) Crotonoyl-CoA <=> (2S)-Ethylmalonyl-CoA. (2S)-Ethylmalonyl-CoA + NADP+ <=> Crotonoyl-CoA + CO2 + NADPH + H+ (R09291, EC 1.3.1.85). Catalysed by crotonyl-CoA carboxylase/reductase: ccrA (BG454_11885).
5) (2S)-Ethylmalonyl-CoA <=> (2R)-Ethylmalonyl-CoA (R09979, EC 5.1.99.1). Catalysed by methylmalonyl-CoA/ethylmalonyl-CoA epimerase: mce (BG454_17375).
6) (2R)-Ethylmalonyl-CoA <=> (2S)-Methylsuccinyl-CoA (R09292, EC 5.4.99.63). Catalysed by ethylmalonyl-CoA mutase: BG454_09815.
7) (2S)-Methylsuccinyl-CoA <=> 2-Methylfumaryl-CoA. (2S)-Methylsuccinyl-CoA + Electron-transferring flavoprotein <=> 2-Methylfumaryl-CoA + Reduced electron-transferring flavoprotein (R09293, EC 1.3.8.12). Catalysed by (2S)-methylsuccinyl-CoA dehydrogenase: BG454_04115.
8) 2-Methylfumaryl-CoA <=> L-erythro-3-Methylmalyl-CoA. L-erythro-3-Methylmalyl-CoA <=> 2-Methylfumaryl-CoA + H2O (R05076, EC 4.2.1.148). Catalysed by 2-methylfumaryl-CoA hydratase: BG454_13670.
9) L-erythro-3-Methylmalyl-CoA <=> Propanoyl-CoA + Glyoxylate. Propanoyl-CoA + Glyoxylate <=> L-erythro-3-Methylmalyl-CoA (R00934, EC 4.1.3.24). Catalysed by malyl-CoA/(S)-citramalyl-CoA lyase: BG454_02060, BG454_05615.
10) Glyoxylate <=> L-Malyl-CoA. L-Malyl-CoA <=> Acetyl-CoA + Glyoxylate (R00473, EC 4.1.3.24). Catalysed by malyl-CoA/(S)-citramalyl-CoA lyase: BG454_02060, BG454_05615.
11) L-Malyl-CoA <=> (S)-Malate. L-Malyl-CoA + H2O <=> (S)-Malate + CoA (R10612, EC 3.1.2.30). Catalysed by (3S)-malyl-CoA thioesterase: BG454_13655.
12) From the product of step 9: Propanoyl-CoA <=> (S)-Methylmalonyl-CoA. ATP + Propanoyl-CoA + HCO3- <=> ADP + Orthophosphate + (S)-Methylmalonyl-CoA (R01859, EC 6.4.1.3). Catalysed by propionyl-CoA carboxylase alpha subunit: BG454_12575; propionyl-CoA carboxylase beta subunit: BG454_12590.
13) (S)-Methylmalonyl-CoA <=> (R)-Methylmalonyl-CoA. (R)-Methylmalonyl-CoA <=> (S)-Methylmalonyl-CoA (R02765, EC 5.1.99.1). Catalysed by methylmalonyl-CoA/ethylmalonyl-CoA epimerase: mce.
14) (R)-Methylmalonyl-CoA <=> Succinyl-CoA (R00833, EC 5.4.99.2). Catalysed by methylmalonyl-CoA mutase: BG454_12560.

## Ectoine biosynthesis, aspartate => ectoine (module M00033, complete in this genome)
1) L-Aspartate <=> 4-Phospho-L-aspartate. ATP + L-Aspartate <=> ADP + 4-Phospho-L-aspartate (R00480, EC 2.7.2.4). Catalysed by aspartate kinase: BG454_06220, BG454_10045.
2) 4-Phospho-L-aspartate <=> L-Aspartate 4-semialdehyde. L-Aspartate 4-semialdehyde + Orthophosphate + NADP+ <=> 4-Phospho-L-aspartate + NADPH + H+ (R02291, EC 1.2.1.11). Catalysed by aspartate-semialdehyde dehydrogenase: BG454_08000.
3) L-Aspartate 4-semialdehyde <=> L-2,4-Diaminobutanoate. L-Glutamate + L-Aspartate 4-semialdehyde <=> 2-Oxoglutarate + L-2,4-Diaminobutanoate (R06977, EC 2.6.1.76). Catalysed by diaminobutyrate-2-oxoglutarate transaminase: ectB (BG454_10035); L-2,4-diaminobutyrate transaminase: BG454_09345.
4) L-2,4-Diaminobutanoate <=> N(gamma)-Acetyldiaminobutyrate. L-2,4-Diaminobutanoate + Acetyl-CoA <=> N(gamma)-Acetyldiaminobutyrate + CoA (R06978, EC 2.3.1.178). Catalysed by L-2,4-diaminobutyric acid acetyltransferase: ectA (BG454_10030).
5) N(gamma)-Acetyldiaminobutyrate <=> Ectoine. N(gamma)-Acetyldiaminobutyrate <=> H2O + Ectoine (R06979, EC 4.2.1.108). Catalysed by L-ectoine synthase: BG454_10040.

## Pentose phosphate pathway, non-oxidative phase, fructose-6P => ribose-5P (module M00007, complete in this genome)
1) D-Fructose 6-phosphate + D-Glyceraldehyde 3-phosphate <=> D-Erythrose 4-phosphate + D-Xylulose 5-phosphate (R01067, EC 2.2.1.1). Catalysed by transketolase: tkt (BG454_09190).
2) D-Erythrose 4-phosphate + D-Fructose 6-phosphate <=> Sedoheptulose 7-phosphate + D-Glyceraldehyde 3-phosphate. Sedoheptulose 7-phosphate + D-Glyceraldehyde 3-phosphate <=> D-Erythrose 4-phosphate + D-Fructose 6-phosphate (R08575, EC 2.2.1.2). Catalysed by transaldolase: fsa (BG454_14260).
3) Sedoheptulose 7-phosphate + D-Glyceraldehyde 3-phosphate <=> D-Ribose 5-phosphate + D-Xylulose 5-phosphate (R01641, EC 2.2.1.1). Catalysed by transketolase: tkt.
4) D-Xylulose 5-phosphate <=> D-Ribulose 5-phosphate. D-Ribulose 5-phosphate <=> D-Xylulose 5-phosphate (R01529, EC 5.1.3.1). Catalysed by ribulose-phosphate 3-epimerase: rpe (BG454_11425).
5) D-Ribulose 5-phosphate <=> D-Ribose 5-phosphate. D-Ribose 5-phosphate <=> D-Ribulose 5-phosphate (R01056, EC 5.3.1.6). Catalysed by ribose 5-phosphate isomerase A: BG454_08675.

## Entner-Doudoroff pathway, glucose-6P => glyceraldehyde-3P + pyruvate (module M00008, complete in this genome)
1) beta-D-Glucose 6-phosphate <=> D-Glucono-1,5-lactone 6-phosphate. beta-D-Glucose 6-phosphate + NADP+ <=> D-Glucono-1,5-lactone 6-phosphate + NADPH + H+ (R02736, EC 1.1.1.363, 1.1.1.49). Catalysed by glucose-6-phosphate 1-dehydrogenase: zwf (BG454_12290).
2) D-Glucono-1,5-lactone 6-phosphate <=> 6-Phospho-D-gluconate. D-Glucono-1,5-lactone 6-phosphate + H2O <=> 6-Phospho-D-gluconate (R02035, EC 3.1.1.31). Catalysed by 6-phosphogluconolactonase: pgl (BG454_12285).
3) 6-Phospho-D-gluconate <=> 2-Dehydro-3-deoxy-6-phospho-D-gluconate. 6-Phospho-D-gluconate <=> 2-Dehydro-3-deoxy-6-phospho-D-gluconate + H2O (R02036, EC 4.2.1.12). Catalysed by phosphogluconate dehydratase: BG454_09260.
4) 2-Dehydro-3-deoxy-6-phospho-D-gluconate <=> D-Glyceraldehyde 3-phosphate + Pyruvate (R05605, EC 4.1.2.14). Catalysed by 2-dehydro-3-deoxyphosphogluconate aldolase / (4S)-4-hydroxy-2-oxoglutarate aldolase: BG454_13405.

## CAM (Crassulacean acid metabolism), light (module M00169, complete in this genome)
1) (S)-Malate <=> Pyruvate + CO2. (S)-Malate + NADP+ <=> Pyruvate + CO2 + NADPH + H+ (R00216, EC 1.1.1.40). Catalysed by malate dehydrogenase (oxaloacetate-decarboxylating)(NADP+): BG454_01745, BG454_08325.
2) Pyruvate <=> Phosphoenolpyruvate. ATP + Pyruvate + Orthophosphate <=> AMP + Phosphoenolpyruvate + Diphosphate (R00206, EC 2.7.9.1). Catalysed by pyruvate, orthophosphate dikinase: BG454_08420.

## 3-Hydroxypropionate bi-cycle (module M00376, partly present)
1) Acetyl-CoA <=> Malonyl-CoA. ATP + Acetyl-CoA + HCO3- <=> ADP + Orthophosphate + Malonyl-CoA (R00742, EC 6.4.1.2). Catalysed by acetyl-CoA carboxylase, biotin carboxylase subunit: accC (BG454_09040); acetyl-CoA carboxylase carboxyl transferase subunit alpha: BG454_15600; acetyl-CoA carboxylase carboxyl transferase subunit beta: BG454_17445; acetyl-CoA carboxylase biotin carboxyl carrier protein: accB (BG454_09045).
2) Malonyl-CoA <=> 3-Oxopropanoate. Reaction R00740. No gene is listed for this step.
3) 3-Oxopropanoate <=> 3-Hydroxypropanoate. Reaction R09289. No gene is listed for this step.
4) 3-Hydroxypropanoate <=> 3-Hydroxypropionyl-CoA. Reaction R09286. No gene is listed for this step.
5) 3-Hydroxypropionyl-CoA <=> Propenoyl-CoA. 3-Hydroxypropionyl-CoA <=> Propenoyl-CoA + H2O (R03045, EC 4.2.1.17). Catalysed by 3-hydroxyacyl-CoA dehydrogenase / enoyl-CoA hydratase / 3-hydroxybutyryl-CoA epimerase: BG454_08610, BG454_14565.
6) Propenoyl-CoA <=> Propanoyl-CoA. Propanoyl-CoA + NADP+ <=> Propenoyl-CoA + NADPH + H+ (R00919, EC 1.3.1.-). Catalysed by acrylyl-CoA reductase (NADPH): BG454_16320.
7) Propanoyl-CoA <=> (S)-Methylmalonyl-CoA. Reaction R01859 (BG454_12575, BG454_12590), as in step 12 of module M00373.
8) (S)-Methylmalonyl-CoA <=> (R)-Methylmalonyl-CoA. Reaction R02765 (mce), as in step 13 of module M00373.
9) (R)-Methylmalonyl-CoA <=> Succinyl-CoA. Reaction R00833 (BG454_12560), as in step 14 of module M00373.
10) Succinyl-CoA <=> Succinate. Reaction R00406. No gene is listed for this step.
11) Succinate <=> Fumarate. Quinone + Succinate <=> Hydroquinone + Fumarate (R02164, EC 1.3.5.1). Catalysed by succinate dehydrogenase flavoprotein subunit: BG454_13685; succinate dehydrogenase iron-sulfur subunit: BG454_13695; succinate dehydrogenase cytochrome b subunit: sdhC (BG454_13675); succinate dehydrogenase membrane anchor subunit: sdhD (BG454_13680); succinate dehydrogenase flavoprotein subunit: BG454_16660; succinate dehydrogenase iron-sulfur subunit: BG454_16645; succinate dehydrogenase subunit C: BG454_16650; succinate dehydrogenase subunit D: sdhC (BG454_16655).
12) Fumarate <=> (S)-Malate. (S)-Malate <=> Fumarate + H2O (R01082, EC 4.2.1.2). Catalysed by fumarate hydratase, class II: fumC (BG454_13515).
13) (S)-Malate <=> L-Malyl-CoA. Reaction R00406. No gene is listed for this step.
14) L-Malyl-CoA <=> Acetyl-CoA + Glyoxylate. Reaction R00473 (BG454_02060, BG454_05615), as in step 10 of module M00373.
15) From the product of step 6: Propanoyl-CoA <=> L-erythro-3-Methylmalyl-CoA. Reaction R00934 (BG454_02060, BG454_05615), as in step 9 of module M00373.
16) L-erythro-3-Methylmalyl-CoA <=> 2-Methylfumaryl-CoA. Reaction R05076 (BG454_13670), as in step 8 of module M00373.
17) 2-Methylfumaryl-CoA <=> 3-Methylfumaryl-CoA (R09283, EC 5.4.1.3). Catalysed by 2-methylfumaryl-CoA isomerase: BG454_05635.
18) 3-Methylfumaryl-CoA <=> (3S)-Citramalyl-CoA. 3-Methylfumaryl-CoA + H2O <=> (3S)-Citramalyl-CoA (R09282, EC 4.2.1.153). Catalysed by 3-methylfumaryl-CoA hydratase: BG454_05630.
19) (3S)-Citramalyl-CoA <=> Acetyl-CoA + Pyruvate (R00237, EC 4.1.3.25). Catalysed by malyl-CoA/(S)-citramalyl-CoA lyase: BG454_02060, BG454_05615.

## Reductive pentose phosphate cycle (Calvin cycle) (module M00165, partly present)
1) CO2 + D-Ribulose 1,5-bisphosphate <=> 3-Phospho-D-glycerate. Reaction R00024. No gene is listed for this step.
2) 3-Phospho-D-glycerate <=> 3-Phospho-D-glyceroyl phosphate. ATP + 3-Phospho-D-glycerate <=> ADP + 3-Phospho-D-glyceroyl phosphate (R01512, EC 2.7.2.3). Catalysed by phosphoglycerate kinase: pgk (BG454_11140).
3) 3-Phospho-D-glyceroyl phosphate <=> D-Glyceraldehyde 3-phosphate. D-Glyceraldehyde 3-phosphate + Orthophosphate + NAD+ <=> 3-Phospho-D-glyceroyl phosphate + NADH + H+ (R01061, EC 1.2.1.12). Catalysed by glyceraldehyde 3-phosphate dehydrogenase (phosphorylating): BG454_08220, gap (BG454_12110), gap (BG454_12120).
4) D-Glyceraldehyde 3-phosphate <=> Glycerone phosphate (R01015, EC 5.3.1.1). Catalysed by triosephosphate isomerase (TIM): BG454_15680.
5) D-Glyceraldehyde 3-phosphate + Glycerone phosphate <=> D-Fructose 1,6-bisphosphate. D-Fructose 1,6-bisphosphate <=> Glycerone phosphate + D-Glyceraldehyde 3-phosphate (R01068, EC 4.1.2.13). Catalysed by fructose-bisphosphate aldolase, class I: BG454_10780.
6) D-Fructose 1,6-bisphosphate <=> D-Fructose 6-phosphate. D-Fructose 1,6-bisphosphate + H2O <=> D-Fructose 6-phosphate + Orthophosphate (R00762, EC 3.1.3.11). Catalysed by fructose-1,6-bisphosphatase II / sedoheptulose-1,7-bisphosphatase: glpX (BG454_05125).
7) D-Fructose 6-phosphate + D-Glyceraldehyde 3-phosphate <=> D-Erythrose 4-phosphate + D-Xylulose 5-phosphate. Reaction R01067 (tkt), as in step 1 of module M00007.
8) D-Erythrose 4-phosphate + Glycerone phosphate <=> Sedoheptulose 1,7-bisphosphate. Sedoheptulose 1,7-bisphosphate <=> Glycerone phosphate + D-Erythrose 4-phosphate (R01829, EC 4.1.2.13). Catalysed by fructose-bisphosphate aldolase, class I: BG454_10780.
9) From the product of step 7: D-Erythrose 4-phosphate + D-Fructose 6-phosphate <=> Sedoheptulose 7-phosphate + D-Glyceraldehyde 3-phosphate. Reaction R08575 (fsa), as in step 2 of module M00007.
10) From the product of step 8: Sedoheptulose 1,7-bisphosphate <=> Sedoheptulose 7-phosphate. Sedoheptulose 1,7-bisphosphate + H2O <=> Sedoheptulose 7-phosphate + Orthophosphate (R01845, EC 3.1.3.11, 3.1.3.37). Catalysed by fructose-1,6-bisphosphatase II / sedoheptulose-1,7-bisphosphatase: glpX.
11) Sedoheptulose 7-phosphate + D-Glyceraldehyde 3-phosphate <=> D-Ribose 5-phosphate + D-Xylulose 5-phosphate. Reaction R01641 (tkt), as in step 3 of module M00007.
12) D-Ribose 5-phosphate <=> D-Ribulose 5-phosphate. Reaction R01056 (BG454_08675), as in step 5 of module M00007.
13) From the product of step 11: D-Xylulose 5-phosphate <=> D-Ribulose 5-phosphate. Reaction R01529 (rpe), as in step 4 of module M00007.
14) D-Ribulose 5-phosphate <=> D-Ribulose 1,5-bisphosphate. Reaction R01523. No gene is listed for this step.

## Methylaspartate cycle (module M00740, partly present)
1) Oxaloacetate + Acetyl-CoA <=> Citrate. Citrate + CoA <=> Acetyl-CoA + H2O + Oxaloacetate (R00351, EC 2.3.3.1). Catalysed by citrate synthase: BG454_00705, gltA (BG454_15195).
2) Citrate <=> cis-Aconitate. Citrate <=> cis-Aconitate + H2O (R01325, EC 4.2.1.3). Catalysed by aconitate hydratase: acnA (BG454_10165).
3) cis-Aconitate <=> Isocitrate. Isocitrate <=> cis-Aconitate + H2O (R01900, EC 4.2.1.3). Catalysed by aconitate hydratase: acnA.
4) Isocitrate <=> Oxalosuccinate. Isocitrate + NADP+ <=> Oxalosuccinate + NADPH + H+ (R01899, EC 1.1.1.42). Catalysed by isocitrate dehydrogenase: BG454_02785.
5) Oxalosuccinate <=> 2-Oxoglutarate. Oxalosuccinate <=> 2-Oxoglutarate + CO2 (R00268, EC 1.1.1.42). Catalysed by isocitrate dehydrogenase: BG454_02785.
6) 2-Oxoglutarate <=> L-Glutamate. L-Glutamate + NADP+ + H2O <=> 2-Oxoglutarate + Ammonia + NADPH + H+ (R00248, EC 1.4.1.13, 1.4.1.3, 1.4.1.4). Catalysed by glutamate dehydrogenase (NAD(P)+): BG454_09630; glutamate dehydrogenase (NADP+): BG454_05590; glutamate synthase (NADPH) large chain: BG454_18595; glutamate synthase (NADPH) small chain: BG454_18600.
7) L-Glutamate <=> L-threo-3-Methylaspartate. Reaction R00262. No gene is listed for this step.
8) L-threo-3-Methylaspartate <=> Mesaconate. Reaction R03696. No gene is listed for this step.
9) Mesaconate <=> 2-Methylfumaryl-CoA. Reaction R10904. No gene is listed for this step.
10) 2-Methylfumaryl-CoA <=> L-erythro-3-Methylmalyl-CoA. Reaction R05076 (BG454_13670), as in step 8 of module M00373.
11) L-erythro-3-Methylmalyl-CoA <=> Glyoxylate. Reaction R00934 (BG454_02060, BG454_05615), as in step 9 of module M00373.
12) Glyoxylate + Acetyl-CoA <=> L-Malyl-CoA. Reaction R00473 (BG454_02060, BG454_05615), as in step 10 of module M00373.
13) L-Malyl-CoA <=> (S)-Malate. Reaction R10612 (BG454_13655), as in step 11 of module M00373.
14) (S)-Malate <=> Oxaloacetate. (S)-Malate + NAD+ <=> Oxaloacetate + NADH + H+ (R00342, EC 1.1.1.37). Catalysed by malate dehydrogenase: mdh (BG454_09555).

## Pentose phosphate pathway (Pentose phosphate cycle) (module M00004, partly present)
1) beta-D-Glucose 6-phosphate <=> D-Glucono-1,5-lactone 6-phosphate. Reaction R02736 (zwf), as in step 1 of module M00008. Alternatively: beta-D-Glucose 6-phosphate + NAD+ <=> D-Glucono-1,5-lactone 6-phosphate + NADH + H+ (R10907, EC 1.1.1.363). Catalysed by glucose-6-phosphate 1-dehydrogenase: zwf.
2) D-Glucono-1,5-lactone 6-phosphate <=> 6-Phospho-D-gluconate. Reaction R02035 (pgl), as in step 2 of module M00008.
3) 6-Phospho-D-gluconate <=> D-Ribulose 5-phosphate. Reaction R01528 or R10221. No gene is listed for this step.
4) D-Ribulose 5-phosphate <=> D-Xylulose 5-phosphate. Reaction R01529 (rpe), as in step 4 of module M00007.
5) From the product of step 3: D-Ribulose 5-phosphate <=> D-Ribose 5-phosphate. Reaction R01056 (BG454_08675), as in step 5 of module M00007.
6) D-Ribose 5-phosphate + D-Xylulose 5-phosphate <=> Sedoheptulose 7-phosphate + D-Glyceraldehyde 3-phosphate. Reaction R01641 (tkt), as in step 3 of module M00007.
7) Sedoheptulose 7-phosphate + D-Glyceraldehyde 3-phosphate <=> D-Erythrose 4-phosphate + D-Fructose 6-phosphate. Reaction R08575 (fsa), as in step 2 of module M00007.
8) D-Erythrose 4-phosphate + D-Xylulose 5-phosphate <=> D-Fructose 6-phosphate + D-Glyceraldehyde 3-phosphate. Reaction R01067 (tkt), as in step 1 of module M00007.
9) D-Fructose 6-phosphate <=> alpha-D-Glucose 6-phosphate. alpha-D-Glucose 6-phosphate <=> D-Fructose 6-phosphate (R13199, EC 5.3.1.9). Catalysed by glucose-6-phosphate isomerase: BG454_12280.
10) alpha-D-Glucose 6-phosphate <=> beta-D-Glucose 6-phosphate (R02739, EC 5.3.1.9). Catalysed by glucose-6-phosphate isomerase: BG454_12280.

## Reductive citrate cycle (Arnon-Buchanan cycle) (module M00173, partly present)
1) Acetyl-CoA <=> Pyruvate. Reaction R01196 or R10866. No gene is listed for this step.
2) Pyruvate <=> Phosphoenolpyruvate. ATP + Pyruvate + H2O <=> AMP + Phosphoenolpyruvate + Orthophosphate (R00199, EC 2.7.9.2). Catalysed by pyruvate, water dikinase: BG454_07305. Alternatively: Reaction R00206 (BG454_08420), as in step 2 of module M00169.
3) Phosphoenolpyruvate <=> Oxaloacetate. Reaction R00345. No gene is listed for this step.
- Alternative to steps 2-3: Pyruvate <=> Oxaloacetate. ATP + Pyruvate + HCO3- <=> ADP + Orthophosphate + Oxaloacetate (R00344, EC 6.4.1.1). Catalysed by pyruvate carboxylase: BG454_13860.
4) Oxaloacetate <=> (S)-Malate. Reaction R00342 (mdh), as in step 14 of module M00740.
5) (S)-Malate <=> Fumarate. Reaction R01082 (fumC), as in step 12 of module M00376.
6) Fumarate <=> Succinate. Reaction R02164 (BG454_13685, BG454_13695, sdhC, sdhD, BG454_16660, BG454_16645, BG454_16650), as in step 11 of module M00376.
7) Succinate <=> Succinyl-CoA. ATP + Succinate + CoA <=> ADP + Orthophosphate + Succinyl-CoA (R00405, EC 6.2.1.5). Catalysed by succinyl-CoA synthetase alpha subunit: BG454_09565, BG454_18450; succinyl-CoA synthetase beta subunit: BG454_09560, BG454_18445.
8) Succinyl-CoA <=> 2-Oxoglutarate. Reaction R01197. No gene is listed for this step.
9) 2-Oxoglutarate <=> Isocitrate. Isocitrate + NADP+ <=> 2-Oxoglutarate + CO2 + NADPH + H+ (R00267, EC 1.1.1.42). Catalysed by isocitrate dehydrogenase: BG454_02785.
10) Isocitrate <=> cis-Aconitate. Reaction R01900 (acnA), as in step 3 of module M00740.
11) cis-Aconitate <=> Citrate. Reaction R01325 (acnA), as in step 2 of module M00740.
12) Citrate <=> (3S)-Citryl-CoA. Reaction R01322. No gene is listed for this step.
13) (3S)-Citryl-CoA <=> Oxaloacetate + Acetyl-CoA. Reaction R00354. No gene is listed for this step.

## Phenylacetate degradation, phenylaxetate => acetyl-CoA/succinyl-CoA (module M00878, partly present)
1) Phenylacetic acid <=> Phenylacetyl-CoA. ATP + Phenylacetic acid + CoA <=> AMP + Diphosphate + Phenylacetyl-CoA (R02539, EC 6.2.1.30). Catalysed by phenylacetate-CoA ligase: paaF (BG454_00145), BG454_00700, BG454_07295.
2) Phenylacetyl-CoA <=> 2-(1,2-Epoxy-1,2-dihydrophenyl)acetyl-CoA. Phenylacetyl-CoA + Oxygen + NADPH + H+ <=> 2-(1,2-Epoxy-1,2-dihydrophenyl)acetyl-CoA + H2O + NADP+ (R09838, EC 1.14.13.149). Catalysed by ring-1,2-phenylacetyl-CoA epoxidase subunit PaaA: BG454_01925, BG454_01950; ring-1,2-phenylacetyl-CoA epoxidase subunit PaaB: BG454_01945; ring-1,2-phenylacetyl-CoA epoxidase subunit PaaC: paaI (BG454_01940); ring-1,2-phenylacetyl-CoA epoxidase subunit PaaD: paaJ (BG454_01935); ring-1,2-phenylacetyl-CoA epoxidase subunit PaaE: BG454_01930.
3) 2-(1,2-Epoxy-1,2-dihydrophenyl)acetyl-CoA <=> 2-Oxepin-2(3H)-ylideneacetyl-CoA (R09837, EC 5.3.3.18). Catalysed by 2-(1,2-epoxy-1,2-dihydrophenyl)acetyl-CoA isomerase: BG454_00155, BG454_15140.
4) 2-Oxepin-2(3H)-ylideneacetyl-CoA <=> 3-Oxo-5,6-dehydrosuberyl-CoA semialdehyde. 2-Oxepin-2(3H)-ylideneacetyl-CoA + H2O <=> 3-Oxo-5,6-dehydrosuberyl-CoA semialdehyde (R09836, EC 3.3.2.12). Catalysed by oxepin-CoA hydrolase / 3-oxo-5,6-dehydrosuberyl-CoA semialdehyde dehydrogenase: BG454_01920.
5) 3-Oxo-5,6-dehydrosuberyl-CoA semialdehyde <=> 3-Oxo-5,6-dehydrosuberyl-CoA. 3-Oxo-5,6-dehydrosuberyl-CoA semialdehyde + NADP+ + H2O <=> 3-Oxo-5,6-dehydrosuberyl-CoA + NADPH + H+ (R09820, EC 1.2.1.91). Catalysed by oxepin-CoA hydrolase / 3-oxo-5,6-dehydrosuberyl-CoA semialdehyde dehydrogenase: BG454_01920.
6) 3-Oxo-5,6-dehydrosuberyl-CoA <=> 5-Carboxy-2-pentenoyl-CoA. 3-Oxo-5,6-dehydrosuberyl-CoA + CoA <=> 5-Carboxy-2-pentenoyl-CoA + Acetyl-CoA (R09839, EC 2.3.1.223). Catalysed by 2-(1,2-epoxy-1,2-dihydrophenyl)acetyl-CoA isomerase: BG454_00155, BG454_15140.
7) 5-Carboxy-2-pentenoyl-CoA <=> (3S)-3-Hydroxyadipyl-CoA. 5-Carboxy-2-pentenoyl-CoA + H2O <=> (3S)-3-Hydroxyadipyl-CoA (R06942, EC 4.2.1.17). Catalysed by 3-hydroxyacyl-CoA dehydrogenase / enoyl-CoA hydratase / 3-hydroxybutyryl-CoA epimerase: BG454_08610, BG454_14565.
8) (3S)-3-Hydroxyadipyl-CoA <=> 3-Oxoadipyl-CoA. (3S)-3-Hydroxyadipyl-CoA + NAD+ <=> 3-Oxoadipyl-CoA + NADH + H+ (R06941, EC 1.1.1.157, 1.1.1.35). Catalysed by 3-hydroxybutyryl-CoA dehydrogenase: BG454_14280; 3-hydroxyacyl-CoA dehydrogenase / enoyl-CoA hydratase / 3-hydroxybutyryl-CoA epimerase: BG454_08610, BG454_14565.
9) 3-Oxoadipyl-CoA <=> Succinyl-CoA. Succinyl-CoA + Acetyl-CoA <=> CoA + 3-Oxoadipyl-CoA (R00829, EC 2.3.1.174). Catalysed by 3-oxoadipyl-CoA thiolase: pcaF (BG454_01955).

## Formaldehyde assimilation, serine pathway (module M00346, partly present)
1) Glycine <=> L-Serine. 5,10-Methylenetetrahydrofolate + Glycine + H2O <=> Tetrahydrofolate + L-Serine (R00945, EC 2.1.2.1). Catalysed by glycine hydroxymethyltransferase: glyA (BG454_08555).
2) L-Serine <=> Hydroxypyruvate. L-Serine + Glyoxylate <=> Hydroxypyruvate + Glycine (R00588, EC 2.6.1.45). Catalysed by alanine-glyoxylate transaminase / serine-glyoxylate transaminase / serine-pyruvate transaminase: BG454_05610, BG454_15065.
3) Hydroxypyruvate <=> D-Glycerate. D-Glycerate + NAD+ <=> Hydroxypyruvate + NADH + H+ (R01388, EC 1.1.1.26, 1.1.1.81). Catalysed by glyoxylate reductase: BG454_12610; glyoxylate/hydroxypyruvate reductase: BG454_12010.
4) D-Glycerate <=> 2-Phospho-D-glycerate. D-Glycerate + ATP <=> 2-Phospho-D-glycerate + ADP (R08572, EC 2.7.1.165). Catalysed by glycerate 2-kinase: BG454_10915.
5) 2-Phospho-D-glycerate <=> Phosphoenolpyruvate. 2-Phospho-D-glycerate <=> Phosphoenolpyruvate + H2O (R00658, EC 4.2.1.11). Catalysed by enolase 1/2/3: BG454_03115.
6) Phosphoenolpyruvate <=> Oxaloacetate. Reaction R00345. No gene is listed for this step.
7) Oxaloacetate <=> (S)-Malate. Reaction R00342 (mdh), as in step 14 of module M00740.
8) (S)-Malate <=> L-Malyl-CoA. ATP + (S)-Malate + CoA <=> ADP + Orthophosphate + L-Malyl-CoA (R01256, EC 6.2.1.9). Catalysed by malate-CoA ligase subunit alpha: BG454_05625; malate-CoA ligase subunit beta: BG454_05620.
9) L-Malyl-CoA <=> Glyoxylate. Reaction R00473 (BG454_02060, BG454_05615), as in step 10 of module M00373.
10) Glyoxylate <=> Glycine. Reaction R00588 (BG454_05610, BG454_15065), as in step 2 of module M00346.

## Assimilatory sulfate reduction, sulfate => H2S (module M00176, partly present)
1) Sulfate <=> Adenylyl sulfate. ATP + Sulfate <=> Diphosphate + Adenylyl sulfate (R00529, EC 2.7.7.4). Catalysed by bifunctional enzyme CysN/CysC: BG454_08040; sulfate adenylyltransferase subunit 2: BG454_08045.
2) Adenylyl sulfate <=> 3'-Phosphoadenylyl sulfate. ATP + Adenylyl sulfate <=> ADP + 3'-Phosphoadenylyl sulfate (R00509, EC 2.7.1.25). Catalysed by bifunctional enzyme CysN/CysC: BG454_08040.
3) 3'-Phosphoadenylyl sulfate <=> Sulfite. Thioredoxin + 3'-Phosphoadenylyl sulfate <=> Thioredoxin disulfide + Sulfite + Adenosine 3',5'-bisphosphate (R02021, EC 1.8.4.8). Catalysed by phosphoadenosine phosphosulfate reductase: BG454_13230.
4) Sulfite <=> Hydrogen sulfide. Hydrogen sulfide + 3 NADP+ + 3 H2O <=> Sulfite + 3 NADPH + 3 H+ (R00858, EC 1.8.1.2). Catalysed by sulfite reductase (NADPH) hemoprotein beta-component: BG454_13235.

## Dimethylsulfoniopropionate (DMSP) degradation, demethylation pathway, DMSP => methanethiol (module M00990, partly present)
1) S,S-Dimethyl-beta-propiothetin <=> 3-(Methylthio)propanoate. Reaction R10333. No gene is listed for this step.
2) 3-(Methylthio)propanoate <=> 3-(Methylthio)propanoyl-CoA. ATP + 3-(Methylthio)propanoate + CoA <=> AMP + Diphosphate + 3-(Methylthio)propanoyl-CoA (R10820, EC 6.2.1.44). Catalysed by 3-(methylthio)propionyl---CoA ligase: BG454_14550.
3) 3-(Methylthio)propanoyl-CoA <=> 3-(Methylthio)acryloyl-CoA. 3-(Methylthio)propanoyl-CoA + Acceptor <=> 3-(Methylthio)acryloyl-CoA + Reduced acceptor (R11130, EC 1.3.99.41). Catalysed by 3-(methylsulfanyl)propanoyl-CoA dehydrogenase: BG454_08705, BG454_14585.
4) 3-(Methylthio)acryloyl-CoA <=> Methanethiol + Acetaldehyde. 3-(Methylthio)acryloyl-CoA + 2 H2O <=> Acetaldehyde + Methanethiol + CoA + CO2 (R10936, EC 4.2.1.155). Catalysed by (methylthio)acryloyl-CoA hydratase: BG454_07465.

## Dissimilatory nitrate reduction, nitrate => ammonia (module M00530, partly present)
1) Nitrate <=> Nitrite. Nitrite + Acceptor + H2O <=> Nitrate + Reduced acceptor (R00798, EC 1.7.99.-). Catalysed by nitrate reductase / nitrite oxidoreductase, alpha subunit: BG454_00375; nitrate reductase / nitrite oxidoreductase, beta subunit: narH (BG454_00370); nitrate reductase gamma subunit: narI (BG454_00360). Alternatively: Nitrate + Hydroquinone <=> Nitrite + Quinone + H2O (R09497, EC 1.7.5.1). Catalysed by nitrate reductase / nitrite oxidoreductase, alpha subunit: BG454_00375; nitrate reductase / nitrite oxidoreductase, beta subunit: narH; nitrate reductase gamma subunit: narI.
2) Nitrite <=> Ammonia. Reaction R00787 or R05712. No gene is listed for this step.

## Further reactions
- Crotonoyl-CoA <=> (S)-3-Hydroxybutanoyl-CoA. (S)-3-Hydroxybutanoyl-CoA <=> Crotonoyl-CoA + H2O (R03026, EC 4.2.1.17). Catalysed by 3-hydroxyacyl-CoA dehydrogenase / enoyl-CoA hydratase / 3-hydroxybutyryl-CoA epimerase: BG454_08610, BG454_14565.
- (S)-3-Hydroxybutanoyl-CoA <=> Acetoacetyl-CoA. (S)-3-Hydroxybutanoyl-CoA + NAD+ <=> Acetoacetyl-CoA + NADH + H+ (R01975, EC 1.1.1.35). Catalysed by 3-hydroxyacyl-CoA dehydrogenase / enoyl-CoA hydratase / 3-hydroxybutyryl-CoA epimerase: BG454_08610, BG454_14565; 3-hydroxyacyl-CoA dehydrogenase: BG454_02850.
- 4-Hydroxy-2-oxopentanoate <=> Pyruvate + Acetaldehyde. Acetaldehyde + Pyruvate <=> 4-Hydroxy-2-oxopentanoate (R00750, EC 4.1.3.39). Catalysed by 4-hydroxy 2-oxovalerate aldolase: BG454_18160.
- 5-Oxopentanoate <=> Glutarate. 5-Oxopentanoate + NAD+ + H2O <=> Glutarate + NADH + H+ (R02401, EC 1.2.1.20). Catalysed by succinate-semialdehyde dehydrogenase / glutarate-semialdehyde dehydrogenase: BG454_02545, gabD (BG454_14680).
- Glutarate <=> Glutaryl-CoA. Glutarate + Succinyl-CoA <=> Glutaryl-CoA + Succinate (R13035, EC 2.8.3.-). Catalysed by glutaryl-CoA transferase: BG454_08515.
- Glutaryl-CoA <=> Crotonoyl-CoA. Glutaryl-CoA + Electron-transferring flavoprotein <=> Crotonoyl-CoA + Reduced electron-transferring flavoprotein + CO2 (R02488, EC 1.3.8.6). Catalysed by glutaryl-CoA dehydrogenase: BG454_11765.
- L-Pipecolate <=> (S)-2,3,4,5-Tetrahydropyridine-2-carboxylate. (S)-2,3,4,5-Tetrahydropyridine-2-carboxylate <=> L-Pipecolate (R08414). Catalysed by L-pipecolate oxidase: BG454_15485.
- L-2-Aminoadipate 6-semialdehyde <=> L-2-Aminoadipate (R13037). Catalysed by L-aminoadipate-semialdehyde dehydrogenase: BG454_15490.
- trans-Cinnamate <=> cis-3-(3-Carboxyethenyl)-3,5-cyclohexadiene-1,2-diol. trans-Cinnamate + Oxygen + NADH + H+ <=> cis-3-(3-Carboxyethenyl)-3,5-cyclohexadiene-1,2-diol + NAD+ (R06783, EC 1.14.12.19). Catalysed by 3-phenylpropionate/trans-cinnamate dioxygenase ferredoxin reductase component: BG454_06125.
- trans-3-Hydroxycinnamate <=> trans-2,3-Dihydroxycinnamate. trans-3-Hydroxycinnamate + Oxygen + NADH + H+ <=> trans-2,3-Dihydroxycinnamate + H2O + NAD+ (R06787, EC 1.14.13.127). Catalysed by 3-(3-hydroxy-phenyl)propionate hydroxylase: BG454_02625.
- Acetate <=> Acetyl phosphate. ATP + Acetate <=> ADP + Acetyl phosphate (R00315, EC 2.7.2.1). Catalysed by acetate kinase: BG454_06885, BG454_11025.
- Acetate <=> Acetyl-CoA. ATP + Acetate + CoA <=> AMP + Diphosphate + Acetyl-CoA (R00235, EC 6.2.1.1). Catalysed by acetyl-CoA synthetase: acs (BG454_17100).
- Formate + Tetrahydrofolate <=> 10-Formyltetrahydrofolate. Tetrahydrofolate + Formate + ATP <=> ADP + Orthophosphate + 10-Formyltetrahydrofolate (R00943, EC 6.3.4.3). Catalysed by formate--tetrahydrofolate ligase: BG454_08010.
- 10-Formyltetrahydrofolate <=> 5,10-Methenyltetrahydrofolate. 5,10-Methenyltetrahydrofolate + H2O <=> 10-Formyltetrahydrofolate + H+ (R01655, EC 3.5.4.9). Catalysed by methylenetetrahydrofolate dehydrogenase (NADP+) / methenyltetrahydrofolate cyclohydrolase: BG454_08015.
- 5,10-Methenyltetrahydrofolate <=> 5,10-Methylenetetrahydrofolate. 5,10-Methylenetetrahydrofolate + NADP+ <=> 5,10-Methenyltetrahydrofolate + NADPH (R01220, EC 1.5.1.5). Catalysed by methylenetetrahydrofolate dehydrogenase (NADP+) / methenyltetrahydrofolate cyclohydrolase: BG454_08015.
- 5,10-Methylenetetrahydrofolate <=> 5-Methyltetrahydrofolate. 5-Methyltetrahydrofolate + NAD+ <=> 5,10-Methylenetetrahydrofolate + NADH + H+ (R07168, EC 1.5.1.54). Catalysed by methylenetetrahydrofolate reductase (NADH): BG454_07555, metF (BG454_08370), BG454_09230.
- (2R)-3-Sulfolactate <=> 3-Sulfopyruvate. (2R)-3-Sulfolactate + NAD+ <=> 3-Sulfopyruvate + NADH + H+ (R07136, EC 1.1.1.37). Catalysed by malate dehydrogenase: mdh.
- D-Galactonate <=> 2-Dehydro-3-deoxy-D-galactonate. D-Galactonate <=> 2-Dehydro-3-deoxy-D-galactonate + H2O (R03033, EC 4.2.1.6). Catalysed by galactonate dehydratase: BG454_17950.
- Trimethylamine <=> 2-(Methylthio)ethanesulfonate. Trimethylamine + Coenzyme M <=> 2-(Methylthio)ethanesulfonate + Dimethylamine (R09124, EC 2.1.1.250). Catalysed by trimethylamine---corrinoid protein Co-methyltransferase: BG454_16410, BG454_17155, BG454_17715.
- S,S-Dimethyl-beta-propiothetin <=> Dimethyl sulfide + Acrylic acid (R02574, EC 4.4.1.3). Catalysed by dimethylpropiothetin dethiomethylase: BG454_06175.
- 3-Oxopropanoate <=> Acetyl-CoA. 3-Oxopropanoate + CoA + NAD+ <=> Acetyl-CoA + CO2 + NADH + H+ (R00705, EC 1.2.1.18, 1.2.1.27). Catalysed by malonate-semialdehyde dehydrogenase (acetylating) / methylmalonate-semialdehyde dehydrogenase: mmsA (BG454_05385).
- 3-Oxopropanoate <=> Acetyl-CoA. 3-Oxopropanoate + CoA + NADP+ <=> Acetyl-CoA + CO2 + NADPH + H+ (R00706, EC 1.2.1.18). Catalysed by malonate-semialdehyde dehydrogenase (acetylating) / methylmalonate-semialdehyde dehydrogenase: mmsA.
- D-Fructose 6-phosphate <=> D-Fructose 1,6-bisphosphate. ATP + D-Fructose 6-phosphate <=> ADP + D-Fructose 1,6-bisphosphate (R00756, EC 2.7.1.11). Catalysed by 6-phosphofructokinase 2: BG454_08385.
- Oxaloacetate <=> Phosphoenolpyruvate. ATP + Oxaloacetate <=> ADP + Phosphoenolpyruvate + CO2 (R00341, EC 4.1.1.49). Catalysed by phosphoenolpyruvate carboxykinase (ATP): BG454_08475.
- 2-Oxo-2,3-dihydrofuran-5-acetate <=> 3-Oxoadipate. 2-Oxo-2,3-dihydrofuran-5-acetate + H2O <=> 3-Oxoadipate (R02991, EC 3.1.1.24). Catalysed by 3-oxoadipate enol-lactonase: pcaD (BG454_04920), pcaD (BG454_07480).
- Ectoine <=> N(alpha)-Acetyl-L-2,4-diaminobutyrate. Ectoine + H2O <=> N(alpha)-Acetyl-L-2,4-diaminobutyrate (R09800, EC 3.5.4.44). Catalysed by ectoine hydrolase: BG454_09340.
- Thiosulfate <=> Sulfate. Thiosulfate + 5 H2O + 8 Ferricytochrome c <=> 2 Sulfate + 8 Ferrocytochrome c + 10 H+ (R10151). Catalysed by L-cysteine S-thiosulfotransferase: soxA (BG454_05035); L-cysteine S-thiosulfotransferase: soxX (BG454_05050); S-sulfosulfanyl-L-cysteine sulfohydrolase: soxB (BG454_05030); sulfane dehydrogenase subunit SoxC: soxC (BG454_05025); sulfur-oxidizing protein SoxY: soxY (BG454_05045); sulfur-oxidizing protein SoxZ: soxZ (BG454_05040); S-disulfanyl-L-cysteine oxidoreductase SoxD: BG454_05020.
